Styrene degradation - Anoxybacillus sp. B2M1
KEGG pathway anm00643
Organism: Anoxybacillus sp. B2M1 (Prokaryotes > Bacteria > Bacilli > Anoxybacillus)
The steps and any description are KEGG's general ones. This genome's genes are matched to them by orthology.
Class: Metabolism > Xenobiotics biodegradation and metabolism

Reactions
  3-Vinylcatechol => 2-Hydroxy-6-oxoocta-2,4,7-trienoate. 3-Vinylcatechol + Oxygen <=> 2-Hydroxy-6-oxoocta-2,4,7-trienoate (R05404, EC 1.13.11.2). Catalysed by catechol 2,3-dioxygenase: GFC28_1952.
  Phenylacetonitrile => Phenylacetic acid. Phenylacetonitrile + 2 H2O <=> Phenylacetic acid + Ammonia (R07855, EC 3.5.5.1). Catalysed by nitrilase: GFC28_1560.
